Metabolic pathways - Pseudomonas denitrificans (nom. rej.) (part 5 of 9)
KEGG pathway pden01100
Organism: Pseudomonas denitrificans (nom. rej.) (Prokaryotes > Bacteria > other Gammaproteobacteria > Halopseudomonas)
Genes are placed on KEGG's reference pathway by orthology. The organism may not use every step.

Phenylacetate degradation, phenylaxetate => acetyl-CoA/succinyl-CoA (module M00878, partly present)
6) 3-Oxo-5,6-dehydrosuberyl-CoA <=> 5-Carboxy-2-pentenoyl-CoA. 3-Oxo-5,6-dehydrosuberyl-CoA + CoA <=> 5-Carboxy-2-pentenoyl-CoA + Acetyl-CoA (R09839, EC 2.3.1.223). Catalysed by 2-(1,2-epoxy-1,2-dihydrophenyl)acetyl-CoA isomerase: F1C79_07975, F1C79_24160.
7) 5-Carboxy-2-pentenoyl-CoA <=> (3S)-3-Hydroxyadipyl-CoA. 5-Carboxy-2-pentenoyl-CoA + H2O <=> (3S)-3-Hydroxyadipyl-CoA (R06942, EC 4.2.1.17). Catalysed by enoyl-CoA hydratase: F1C79_07365, F1C79_07980; 3-hydroxyacyl-CoA dehydrogenase / enoyl-CoA hydratase / 3-hydroxybutyryl-CoA epimerase: F1C79_03795; 3-hydroxyacyl-CoA dehydrogenase / enoyl-CoA hydratase / 3-hydroxybutyryl-CoA epimerase / enoyl-CoA isomerase: fadB.
8) (3S)-3-Hydroxyadipyl-CoA <=> 3-Oxoadipyl-CoA. (3S)-3-Hydroxyadipyl-CoA + NAD+ <=> 3-Oxoadipyl-CoA + NADH + H+ (R06941, EC 1.1.1.157, 1.1.1.35). Catalysed by 3-hydroxybutyryl-CoA dehydrogenase: F1C79_07370, paaC (F1C79_07970), F1C79_24905; 3-hydroxyacyl-CoA dehydrogenase / enoyl-CoA hydratase / 3-hydroxybutyryl-CoA epimerase: F1C79_03795; 3-hydroxyacyl-CoA dehydrogenase / enoyl-CoA hydratase / 3-hydroxybutyryl-CoA epimerase / enoyl-CoA isomerase: fadB.
9) 3-Oxoadipyl-CoA <=> Succinyl-CoA. Succinyl-CoA + Acetyl-CoA <=> CoA + 3-Oxoadipyl-CoA (R00829, EC 2.3.1.16). Catalysed by acetyl-CoA acyltransferase: F1C79_08815, fadA, F1C79_15130.

Cobalamin biosynthesis, aerobic, uroporphyrinogen III => precorrin 2 => cobyrinate a,c-diamide (module M00925, partly present)
1) Uroporphyrinogen III <=> Precorrin 2. Reaction R03194 (cobA, F1C79_26100), as in step 1 of module M00924.
2) Precorrin 2 <=> Precorrin 3A. S-Adenosyl-L-methionine + Precorrin 2 <=> S-Adenosyl-L-homocysteine + Precorrin 3A + H+ (R03948, EC 2.1.1.130). Catalysed by precorrin-2/cobalt-factor-2 C20-methyltransferase: F1C79_28455.
3) Precorrin 3A <=> Precorrin 3B. Precorrin 3A + Oxygen + NADH + H+ <=> Precorrin 3B + NAD+ + H2O (R05217, EC 1.14.13.83). Catalysed by precorrin-3B synthase: cobG (F1C79_28465).
4) Precorrin 3B <=> Precorrin 4. Reaction R05180. No gene is listed for this step.
5) Precorrin 4 <=> Precorrin 5. S-Adenosyl-L-methionine + Precorrin 4 <=> S-Adenosyl-L-homocysteine + Precorrin 5 (R05181, EC 2.1.1.133). Catalysed by precorrin-4/cobalt-precorrin-4 C11-methyltransferase: cobM.
6) Precorrin 5 <=> Precorrin 6X. Precorrin 6X + Acetate + S-Adenosyl-L-homocysteine <=> Precorrin 5 + S-Adenosyl-L-methionine + H2O (R05219, EC 2.1.1.152). Catalysed by precorrin-6A synthase: F1C79_06710.
7) Precorrin 6X <=> Precorrin 6Y. Precorrin 6Y + NADP+ <=> Precorrin 6X + NADPH + H+ (R05150, EC 1.3.1.54). Catalysed by precorrin-6A/cobalt-precorrin-6A reductase: F1C79_28480.
8) Precorrin 6Y <=> Precorrin 8X. 2 S-Adenosyl-L-methionine + Precorrin 6Y <=> 2 S-Adenosyl-L-homocysteine + Precorrin 8X + CO2 (R05149, EC 2.1.1.132). Catalysed by precorrin-6B C5,15-methyltransferase / cobalt-precorrin-6B C5,C15-methyltransferase: cbiE.
9) Precorrin 8X <=> Hydrogenobyrinate (R05177, EC 5.4.99.61). Catalysed by precorrin-8X/cobalt-precorrin-8 methylmutase: F1C79_28460.
10) Hydrogenobyrinate <=> Hydrogenobyrinate a,c diamide. Hydrogenobyrinate + 2 L-Glutamine + 2 ATP + 2 H2O <=> Hydrogenobyrinate a,c diamide + 2 Orthophosphate + 2 L-Glutamate + 2 ADP (R05224, EC 6.3.5.9). Catalysed by cobyrinic acid a,c-diamide synthase: F1C79_16360.
11) Hydrogenobyrinate a,c diamide <=> Cob(II)yrinate a,c diamide. Reaction R05227. No gene is listed for this step.

KDO2-lipid A biosynthesis, Raetz pathway, LpxL-LpxM type (module M00060, partly present)
1) UDP-N-acetyl-alpha-D-glucosamine <=> UDP-3-O-(3-hydroxytetradecanoyl)-N-acetylglucosamine. (3R)-3-Hydroxytetradecanoyl-[acyl-carrier protein] + UDP-N-acetyl-alpha-D-glucosamine <=> Acyl-carrier protein + UDP-3-O-(3-hydroxytetradecanoyl)-N-acetylglucosamine (R04567, EC 2.3.1.129). Catalysed by UDP-N-acetylglucosamine acyltransferase: lpxA (F1C79_01495).
2) UDP-3-O-(3-hydroxytetradecanoyl)-N-acetylglucosamine <=> UDP-3-O-(3-hydroxytetradecanoyl)-D-glucosamine. UDP-3-O-(3-hydroxytetradecanoyl)-N-acetylglucosamine + H2O <=> UDP-3-O-(3-hydroxytetradecanoyl)-D-glucosamine + Acetate (R04587, EC 3.5.1.108). Catalysed by UDP-3-O-[3-hydroxymyristoyl] N-acetylglucosamine deacetylase: F1C79_30880.
3) UDP-3-O-(3-hydroxytetradecanoyl)-D-glucosamine <=> UDP-2,3-bis(3-hydroxytetradecanoyl)glucosamine. Reaction R04550. No gene is listed for this step.
4) UDP-2,3-bis(3-hydroxytetradecanoyl)glucosamine <=> Lipid X. UDP-2,3-bis(3-hydroxytetradecanoyl)glucosamine + H2O <=> UMP + Lipid X (R04549, EC 3.6.1.54). Catalysed by UDP-2,3-diacylglucosamine hydrolase: lpxH (F1C79_04085).
5) UDP-2,3-bis(3-hydroxytetradecanoyl)glucosamine + Lipid X <=> Lipid A disaccharide. UDP-2,3-bis(3-hydroxytetradecanoyl)glucosamine + Lipid X <=> UDP + Lipid A disaccharide (R04606, EC 2.4.1.182). Catalysed by lipid-A-disaccharide synthase: lpxB (F1C79_01500).
6) Lipid A disaccharide <=> 2,3,2'3'-Tetrakis(3-hydroxytetradecanoyl)-D-glucosaminyl-1,6-beta-D-glucosamine 1,4'-bisphosphate. ATP + Lipid A disaccharide <=> ADP + 2,3,2'3'-Tetrakis(3-hydroxytetradecanoyl)-D-glucosaminyl-1,6-beta-D-glucosamine 1,4'-bisphosphate (R04657, EC 2.7.1.130). Catalysed by tetraacyldisaccharide 4'-kinase: F1C79_13535.
7) 2,3,2'3'-Tetrakis(3-hydroxytetradecanoyl)-D-glucosaminyl-1,6-beta-D-glucosamine 1,4'-bisphosphate <=> 3-Deoxy-D-manno-octulosonyl-lipid IV(A). 2,3,2'3'-Tetrakis(3-hydroxytetradecanoyl)-D-glucosaminyl-1,6-beta-D-glucosamine 1,4'-bisphosphate + CMP-3-deoxy-D-manno-octulosonate <=> 3-Deoxy-D-manno-octulosonyl-lipid IV(A) + CMP (R04658, EC 2.4.99.12). Catalysed by 3-deoxy-D-manno-octulosonic-acid transferase: F1C79_21160.
8) 3-Deoxy-D-manno-octulosonyl-lipid IV(A) <=> KDO2-lipid IVA. 3-Deoxy-D-manno-octulosonyl-lipid IV(A) + CMP-3-deoxy-D-manno-octulosonate <=> KDO2-lipid IVA + CMP (R05074, EC 2.4.99.13). Catalysed by 3-deoxy-D-manno-octulosonic-acid transferase: F1C79_21160.
9) KDO2-lipid IVA <=> Lauroyl-KDO2-lipid IV(A). Dodecanoyl-[acyl-carrier protein] + KDO2-lipid IVA <=> Lauroyl-KDO2-lipid IV(A) + Acyl-carrier protein (R05146, EC 2.3.1.241). Catalysed by Kdo2-lipid IVA lauroyltransferase/acyltransferase: F1C79_24655.
10) Lauroyl-KDO2-lipid IV(A) <=> KDO2-lipid A. Reaction R05075. No gene is listed for this step.

Glycolysis (Embden-Meyerhof pathway), glucose => pyruvate (module M00001, partly present)
1) alpha-D-Glucose <=> alpha-D-Glucose 6-phosphate. Reaction R01786 (F1C79_02585), as in step 1 of module M00549.
2) alpha-D-Glucose 6-phosphate <=> D-Fructose 6-phosphate. Reaction R13199 (F1C79_19555), as in step 9 of module M00004.
3) D-Fructose 6-phosphate <=> D-Fructose 1,6-bisphosphate. Reaction R00756 or R05805. No gene is listed for this step.
4) D-Fructose 1,6-bisphosphate <=> Glycerone phosphate + D-Glyceraldehyde 3-phosphate. Reaction R01068 (fba), as in step 5 of module M00165.
5) Glycerone phosphate <=> D-Glyceraldehyde 3-phosphate. Reaction R01015. No gene is listed for this step.
6) D-Glyceraldehyde 3-phosphate <=> 3-Phospho-D-glyceroyl phosphate. Reaction R01061 (gap, F1C79_13605), as in step 3 of module M00165.
7) 3-Phospho-D-glyceroyl phosphate <=> 3-Phospho-D-glycerate. Reaction R01512 (F1C79_21615), as in step 2 of module M00165.
8) 3-Phospho-D-glycerate <=> 2-Phospho-D-glycerate. 2-Phospho-D-glycerate <=> 3-Phospho-D-glycerate (R01518, EC 5.4.2.12). Catalysed by 2,3-bisphosphoglycerate-independent phosphoglycerate mutase: F1C79_21980.
9) 2-Phospho-D-glycerate <=> Phosphoenolpyruvate. 2-Phospho-D-glycerate <=> Phosphoenolpyruvate + H2O (R00658, EC 4.2.1.11). Catalysed by enolase 1/2/3: F1C79_01535.
10) Phosphoenolpyruvate <=> Pyruvate. ATP + Pyruvate <=> ADP + Phosphoenolpyruvate (R00200, EC 2.7.1.40). Catalysed by pyruvate kinase: pyk (F1C79_02945).

C5 isoprenoid biosynthesis, non-mevalonate pathway (module M00096, partly present)
1) D-Glyceraldehyde 3-phosphate + Pyruvate <=> 1-Deoxy-D-xylulose 5-phosphate. Reaction R05636. No gene is listed for this step.
2) 1-Deoxy-D-xylulose 5-phosphate <=> 2-C-Methyl-D-erythritol 4-phosphate. 2-C-Methyl-D-erythritol 4-phosphate + NADP+ <=> 1-Deoxy-D-xylulose 5-phosphate + NADPH + H+ (R05688, EC 1.1.1.267). Catalysed by 1-deoxy-D-xylulose-5-phosphate reductoisomerase: F1C79_01465.
3) 2-C-Methyl-D-erythritol 4-phosphate <=> 4-(Cytidine 5'-diphospho)-2-C-methyl-D-erythritol. 2-C-Methyl-D-erythritol 4-phosphate + CTP <=> 4-(Cytidine 5'-diphospho)-2-C-methyl-D-erythritol + Diphosphate (R05633, EC 2.7.7.60). Catalysed by 2-C-methyl-D-erythritol 4-phosphate cytidylyltransferase: ispD (F1C79_01545).
4) 4-(Cytidine 5'-diphospho)-2-C-methyl-D-erythritol <=> 2-Phospho-4-(cytidine 5'-diphospho)-2-C-methyl-D-erythritol. 4-(Cytidine 5'-diphospho)-2-C-methyl-D-erythritol + ATP <=> 2-Phospho-4-(cytidine 5'-diphospho)-2-C-methyl-D-erythritol + ADP (R05634, EC 2.7.1.148). Catalysed by 4-diphosphocytidyl-2-C-methyl-D-erythritol kinase: ispE (F1C79_19160).
5) 2-Phospho-4-(cytidine 5'-diphospho)-2-C-methyl-D-erythritol <=> 2-C-Methyl-D-erythritol 2,4-cyclodiphosphate. 2-Phospho-4-(cytidine 5'-diphospho)-2-C-methyl-D-erythritol <=> 2-C-Methyl-D-erythritol 2,4-cyclodiphosphate + CMP (R05637, EC 4.6.1.12). Catalysed by 2-C-methyl-D-erythritol 2,4-cyclodiphosphate synthase: ispF (F1C79_01575).
6) 2-C-Methyl-D-erythritol 2,4-cyclodiphosphate <=> 1-Hydroxy-2-methyl-2-butenyl 4-diphosphate. 2-C-Methyl-D-erythritol 2,4-cyclodiphosphate + 2 Reduced ferredoxin <=> 1-Hydroxy-2-methyl-2-butenyl 4-diphosphate + H2O + 2 Oxidized ferredoxin (R08689, EC 1.17.7.1). Catalysed by (E)-4-hydroxy-3-methylbut-2-enyl-diphosphate synthase: ispG (F1C79_17110). Alternatively: 1-Hydroxy-2-methyl-2-butenyl 4-diphosphate + H2O + Oxidized flavodoxin <=> 2-C-Methyl-D-erythritol 2,4-cyclodiphosphate + Reduced flavodoxin (R10859, EC 1.17.7.3). Catalysed by (E)-4-hydroxy-3-methylbut-2-enyl-diphosphate synthase: ispG.
7) 1-Hydroxy-2-methyl-2-butenyl 4-diphosphate <=> Isopentenyl diphosphate. 1-Hydroxy-2-methyl-2-butenyl 4-diphosphate + 2 Reduced ferredoxin + 2 H+ <=> Isopentenyl diphosphate + 2 Oxidized ferredoxin + H2O (R05884, EC 1.17.7.4). Catalysed by 4-hydroxy-3-methylbut-2-en-1-yl diphosphate reductase: ispH (F1C79_29870).
8) Isopentenyl diphosphate <=> Dimethylallyl diphosphate (R01123, EC 5.3.3.2). Catalysed by isopentenyl-diphosphate Delta-isomerase: F1C79_20360.

Cobalamin biosynthesis, cobyrinate a,c-diamide => cobalamin (module M00122, partly present)
1) Cob(II)yrinate a,c diamide <=> Adenosyl cobyrinate a,c diamide. 2 ATP + 2 Cob(II)yrinate a,c diamide + [Reduced NADPH---hemoprotein reductase] <=> 2 Triphosphate + 2 Adenosyl cobyrinate a,c diamide + [Oxidized NADPH---hemoprotein reductase] (R12184, EC 2.5.1.17). Catalysed by cob(I)alamin adenosyltransferase: F1C79_30910; cob(I)alamin adenosyltransferase: cobO (F1C79_16365).
2) Adenosyl cobyrinate a,c diamide <=> Adenosyl cobyrinate hexaamide. Adenosyl cobyrinate a,c diamide + 4 L-Glutamine + 4 ATP + 4 H2O <=> Adenosyl cobyrinate hexaamide + 4 L-Glutamate + 4 Orthophosphate + 4 ADP (R05225, EC 6.3.5.10). Catalysed by adenosylcobyric acid synthase: F1C79_16340.
3) Adenosyl cobyrinate hexaamide <=> Adenosyl cobinamide. ATP + Adenosyl cobyrinate hexaamide + (R)-1-Aminopropan-2-ol <=> ADP + Orthophosphate + Adenosyl cobinamide (R07302, EC 6.3.1.10). Catalysed by cobalamin biosynthesis protein CobC: F1C79_16345; adenosylcobinamide-phosphate synthase: F1C79_16350.
4) Adenosyl cobinamide <=> Adenosyl cobinamide phosphate. Reaction R05221 or R06558. No gene is listed for this step.
  Alternative to steps 3-4: Adenosyl cobyrinate hexaamide <=> Adenosyl cobinamide phosphate. Adenosyl cobyrinate hexaamide + D-1-Aminopropan-2-ol O-phosphate + ATP <=> Adenosyl cobinamide phosphate + ADP + Orthophosphate (R06529, EC 6.3.1.10). Catalysed by cobalamin biosynthesis protein CobC: F1C79_16345; adenosylcobinamide-phosphate synthase: F1C79_16350.
5) Adenosyl cobinamide phosphate <=> Adenosine-GDP-cobinamide. Reaction R05222. No gene is listed for this step.
6) New starting compound: Dimethylbenzimidazole <=> N1-(5-Phospho-alpha-D-ribosyl)-5,6-dimethylbenzimidazole. Nicotinate D-ribonucleotide + Dimethylbenzimidazole <=> Nicotinate + N1-(5-Phospho-alpha-D-ribosyl)-5,6-dimethylbenzimidazole + H+ (R04148, EC 2.4.2.21). Catalysed by nicotinate-nucleotide--dimethylbenzimidazole phosphoribosyltransferase: cobT (F1C79_16330).
7) N1-(5-Phospho-alpha-D-ribosyl)-5,6-dimethylbenzimidazole <=> alpha-Ribazole. N1-(5-Phospho-alpha-D-ribosyl)-5,6-dimethylbenzimidazole + H2O <=> alpha-Ribazole + Orthophosphate (R04594, EC 3.1.3.73). Catalysed by alpha-ribazole phosphatase: F1C79_16325.
8) Adenosine-GDP-cobinamide + alpha-Ribazole <=> Cobamide coenzyme. Cobamide coenzyme + GMP <=> Adenosine-GDP-cobinamide + alpha-Ribazole (R05223, EC 2.7.8.26). Catalysed by adenosylcobinamide-GDP ribazoletransferase: F1C79_16320.

Thiamine biosynthesis, prokaryotes, AIR (+ DXP/glycine) => TMP/TPP (module M00895, partly present)
1) Sulfur-carrier protein <=> Adenylyl-[sulfur-carrier protein]. Reaction R07459. No gene is listed for this step.
2) Adenylyl-[sulfur-carrier protein] <=> Thiocarboxy-[sulfur-carrier protein]. [Enzyme]-S-sulfanylcysteine + Adenylyl-[sulfur-carrier protein] + Reduced acceptor <=> AMP + Thiocarboxy-[sulfur-carrier protein] + [Enzyme]-cysteine + Acceptor (R07461, EC 2.8.1.4). Catalysed by tRNA uracil 4-sulfurtransferase: thiI (F1C79_21920).
3) New starting compound: Glycine <=> Iminoglycine. Glycine + Oxygen <=> Iminoglycine + Hydrogen peroxide (R07463, EC 1.4.3.19). Catalysed by glycine oxidase: thiO (F1C79_29915).
4) 1-Deoxy-D-xylulose 5-phosphate + Iminoglycine + Thiocarboxy-[sulfur-carrier protein] <=> 2-[(2R,5Z)-2-Carboxy-4-methylthiazol-5(2H)-ylidene]ethyl phosphate. 1-Deoxy-D-xylulose 5-phosphate + Iminoglycine + Thiocarboxy-[sulfur-carrier protein] <=> 2-[(2R,5Z)-2-Carboxy-4-methylthiazol-5(2H)-ylidene]ethyl phosphate + Sulfur-carrier protein + 2 H2O (R10247, EC 2.8.1.10). Catalysed by thiazole synthase: F1C79_26610.
5) 2-[(2R,5Z)-2-Carboxy-4-methylthiazol-5(2H)-ylidene]ethyl phosphate <=> 2-(2-Carboxy-4-methylthiazol-5-yl)ethyl phosphate. Reaction R09977. No gene is listed for this step.
6) New starting compound: Aminoimidazole ribotide <=> 4-Amino-2-methyl-5-(phosphooxymethyl)pyrimidine. Aminoimidazole ribotide + S-Adenosyl-L-methionine <=> 4-Amino-2-methyl-5-(phosphooxymethyl)pyrimidine + 5'-Deoxyadenosine + L-Methionine + Formate + CO (R03472, EC 4.1.99.17). Catalysed by phosphomethylpyrimidine synthase: thiC (F1C79_21120).
7) 4-Amino-2-methyl-5-(phosphooxymethyl)pyrimidine <=> 4-Amino-5-hydroxymethyl-2-methylpyrimidine diphosphate. ATP + 4-Amino-2-methyl-5-(phosphooxymethyl)pyrimidine <=> ADP + 4-Amino-5-hydroxymethyl-2-methylpyrimidine diphosphate (R04509, EC 2.7.4.7). Catalysed by hydroxymethylpyrimidine/phosphomethylpyrimidine kinase: F1C79_28905.
8) 4-Amino-5-hydroxymethyl-2-methylpyrimidine diphosphate + 2-(2-Carboxy-4-methylthiazol-5-yl)ethyl phosphate <=> Thiamin monophosphate. 4-Amino-5-hydroxymethyl-2-methylpyrimidine diphosphate + 2-(2-Carboxy-4-methylthiazol-5-yl)ethyl phosphate <=> Thiamin monophosphate + Diphosphate + CO2 (R10712, EC 2.5.1.3). Catalysed by thiamine-phosphate pyrophosphorylase: F1C79_28900.
9) Thiamin monophosphate <=> Thiamin diphosphate. ATP + Thiamin monophosphate <=> ADP + Thiamin diphosphate (R00617, EC 2.7.4.16). Catalysed by thiamine-monophosphate kinase: thiL (F1C79_28655).

De novo pyrimidine biosynthesis, glutamine (+ PRPP) => UMP (module M00051, partly present)
1) L-Glutamine <=> Carbamoyl phosphate. 2 ATP + L-Glutamine + HCO3- + H2O <=> 2 ADP + Orthophosphate + L-Glutamate + Carbamoyl phosphate (R00575, EC 6.3.5.5). Catalysed by carbamoyl-phosphate synthase large subunit: carB (F1C79_19715); carbamoyl-phosphate synthase small subunit: carA (F1C79_19725).
2) Carbamoyl phosphate <=> N-Carbamoyl-L-aspartate. Carbamoyl phosphate + L-Aspartate <=> Orthophosphate + N-Carbamoyl-L-aspartate (R01397, EC 2.1.3.2). Catalysed by aspartate carbamoyltransferase catalytic subunit: F1C79_26720.
3) N-Carbamoyl-L-aspartate <=> (S)-Dihydroorotate. (S)-Dihydroorotate + H2O <=> N-Carbamoyl-L-aspartate (R01993, EC 3.5.2.3). Catalysed by dihydroorotase: pyrC (F1C79_00450), F1C79_26715.
4) (S)-Dihydroorotate <=> Orotate. (S)-Dihydroorotate + Quinone <=> Orotate + Hydroquinone (R01868, EC 1.3.5.2). Catalysed by dihydroorotate dehydrogenase: F1C79_13875.
5) Orotate + 5-Phospho-alpha-D-ribose 1-diphosphate <=> Orotidine 5'-phosphate. Orotidine 5'-phosphate + Diphosphate <=> Orotate + 5-Phospho-alpha-D-ribose 1-diphosphate (R01870, EC 2.4.2.10). Catalysed by orotate phosphoribosyltransferase: pyrE (F1C79_23380).
6) Orotidine 5'-phosphate <=> UMP. Orotidine 5'-phosphate <=> UMP + CO2 (R00965, EC 4.1.1.23). Catalysed by orotidine-5'-phosphate decarboxylase: pyrF (F1C79_13230).

Arginine biosynthesis, glutamate => acetylcitrulline => arginine (module M00845, partly present)
1) L-Glutamate <=> N-Acetyl-L-glutamate. Acetyl-CoA + L-Glutamate <=> CoA + N-Acetyl-L-glutamate (R00259, EC 2.3.1.1). Catalysed by glutamate N-acetyltransferase / amino-acid N-acetyltransferase: argJ (F1C79_30895); amino-acid N-acetyltransferase: argA (F1C79_22615).
2) N-Acetyl-L-glutamate <=> N-Acetyl-L-glutamate 5-phosphate. ATP + N-Acetyl-L-glutamate <=> ADP + N-Acetyl-L-glutamate 5-phosphate (R02649, EC 2.7.2.8). Catalysed by acetylglutamate kinase: argB (F1C79_23365).
3) N-Acetyl-L-glutamate 5-phosphate <=> N-Acetyl-L-glutamate 5-semialdehyde. N-Acetyl-L-glutamate 5-semialdehyde + Orthophosphate + NADP+ <=> N-Acetyl-L-glutamate 5-phosphate + NADPH + H+ (R03443, EC 1.2.1.38). Catalysed by N-acetyl-gamma-glutamyl-phosphate reductase: F1C79_28115.
4) N-Acetyl-L-glutamate 5-semialdehyde <=> N-Acetylornithine. Reaction R02283. No gene is listed for this step.
5) N-Acetylornithine + Carbamoyl phosphate <=> N-Acetyl-L-citrulline. Reaction R07245. No gene is listed for this step.
6) N-Acetyl-L-citrulline <=> L-Citrulline. N-Acetyl-L-citrulline + H2O <=> Acetate + L-Citrulline (R09107, EC 3.5.1.16). Catalysed by acetylornithine deacetylase: argE (F1C79_22620), argE (F1C79_25265).
7) L-Citrulline + L-Aspartate <=> N-(L-Arginino)succinate. Reaction R01954 (F1C79_00460), as in step 2 of module M00844.
8) N-(L-Arginino)succinate <=> L-Arginine + Fumarate. Reaction R01086 (argH), as in step 3 of module M00844.

Ornithine biosynthesis, glutamate => ornithine (module M00028, partly present)
1) L-Glutamate <=> N-Acetyl-L-glutamate. Reaction R00259 (argJ, argA), as in step 1 of module M00845.
2) N-Acetyl-L-glutamate <=> N-Acetyl-L-glutamate 5-phosphate. Reaction R02649 (argB), as in step 2 of module M00845.
3) N-Acetyl-L-glutamate 5-phosphate <=> N-Acetyl-L-glutamate 5-semialdehyde. Reaction R03443 (F1C79_28115), as in step 3 of module M00845.
4) N-Acetyl-L-glutamate 5-semialdehyde <=> N-Acetylornithine. Reaction R02283. No gene is listed for this step.
5) N-Acetylornithine <=> L-Ornithine. N-Acetylornithine + H2O <=> Acetate + L-Ornithine (R00669, EC 3.5.1.16). Catalysed by acetylornithine deacetylase: argE. Alternatively: N-Acetylornithine + L-Glutamate <=> L-Ornithine + N-Acetyl-L-glutamate (R02282, EC 2.3.1.35). Catalysed by glutamate N-acetyltransferase / amino-acid N-acetyltransferase: argJ.

Formaldehyde assimilation, serine pathway (module M00346, partly present)
1) Glycine <=> L-Serine. Reaction R00945 (F1C79_23770, F1C79_29675), as in step 4 of module M00975.
2) L-Serine <=> Hydroxypyruvate. Reaction R00588. No gene is listed for this step.
3) Hydroxypyruvate <=> D-Glycerate. D-Glycerate + NAD+ <=> Hydroxypyruvate + NADH + H+ (R01388, EC 1.1.1.29, 1.1.1.81). Catalysed by glycerate dehydrogenase: F1C79_18500; glyoxylate/hydroxypyruvate reductase: F1C79_06440.
4) D-Glycerate <=> 2-Phospho-D-glycerate. D-Glycerate + ATP <=> 2-Phospho-D-glycerate + ADP (R08572, EC 2.7.1.165). Catalysed by glycerate 2-kinase: F1C79_02950.
5) 2-Phospho-D-glycerate <=> Phosphoenolpyruvate. Reaction R00658 (F1C79_01535), as in step 9 of module M00001.
6) Phosphoenolpyruvate <=> Oxaloacetate. Reaction R00345 (F1C79_01190), as in step 3 of module M00173.
7) Oxaloacetate <=> (S)-Malate. Reaction R00342. No gene is listed for this step.
8) (S)-Malate <=> L-Malyl-CoA. Reaction R01256. No gene is listed for this step.
9) L-Malyl-CoA <=> Glyoxylate. Reaction R00473. No gene is listed for this step.
10) Glyoxylate <=> Glycine. Reaction R00588. No gene is listed for this step.

Glyoxylate cycle (module M00012, partly present)
1) Acetyl-CoA + Oxaloacetate <=> Citrate. Reaction R00351 (gltA, prpC), as in step 1 of module M00009.
2) Citrate <=> cis-Aconitate. Reaction R01325 (acnA, acnB), as in step 2 of module M00009.
3) cis-Aconitate <=> Isocitrate. Reaction R01900 (acnA, acnB), as in step 2 of module M00009.
4) Isocitrate <=> Glyoxylate. Isocitrate <=> Succinate + Glyoxylate (R00479, EC 4.1.3.1). Catalysed by isocitrate/methylisocitrate lyase: F1C79_09890.
5) Acetyl-CoA + Glyoxylate <=> (S)-Malate. (S)-Malate + CoA <=> Acetyl-CoA + H2O + Glyoxylate (R00472, EC 2.3.3.9). Catalysed by malate synthase: F1C79_27130.
6) (S)-Malate <=> Oxaloacetate. Reaction R00342. No gene is listed for this step.

Trehalose biosynthesis, D-glucose-1P => trehalose (module M00565, partly present)
1) D-Glucose 1-phosphate <=> ADP-glucose. Reaction R00948. No gene is listed for this step.
2) ADP-glucose <=> Amylose. ADP-glucose + Amylose <=> ADP + Amylose (R02421, EC 2.4.1.21). Catalysed by starch synthase: glgA (F1C79_08625).
3) Amylose <=> Starch (R02110, EC 2.4.1.18). Catalysed by 1,4-alpha-glucan branching enzyme: glgB (F1C79_08580).
4) Starch <=> Maltodextrin. Starch + n H2O <=> (n+1) Maltodextrin (R11261, EC 3.2.1.68). Catalysed by isoamylase: glgX (F1C79_08600).
5) Maltodextrin <=> 1-alpha-D-[(1->4)-alpha-D-Glucosyl](n-1)-alpha-D-glucopyranoside (R01824, EC 5.4.99.15). Catalysed by (1->4)-alpha-D-glucan 1-alpha-D-glucosylmutase: treY (F1C79_08610).
6) 1-alpha-D-[(1->4)-alpha-D-Glucosyl](n-1)-alpha-D-glucopyranoside <=> alpha,alpha-Trehalose. 1-alpha-D-[(1->4)-alpha-D-Glucosyl](n-1)-alpha-D-glucopyranoside + H2O <=> alpha,alpha-Trehalose + Maltodextrin (R11256, EC 3.2.1.141). Catalysed by maltooligosyltrehalose trehalohydrolase: treZ (F1C79_08620).

Tyrosine degradation, tyrosine => homogentisate (module M00044, partly present)
1) L-Tyrosine <=> 3-(4-Hydroxyphenyl)pyruvate. L-Tyrosine + 2-Oxoglutarate <=> 3-(4-Hydroxyphenyl)pyruvate + L-Glutamate (R00734, EC 2.6.1.57, 2.6.1.9). Catalysed by histidinol-phosphate aminotransferase: F1C79_02160, F1C79_30655; aromatic-amino-acid transaminase: F1C79_14255.
2) 3-(4-Hydroxyphenyl)pyruvate <=> Homogentisate. 3-(4-Hydroxyphenyl)pyruvate + Oxygen <=> Homogentisate + CO2 (R02521, EC 1.13.11.27). Catalysed by 4-hydroxyphenylpyruvate dioxygenase: hppD (F1C79_14965).
3) Homogentisate <=> 4-Maleylacetoacetate. Reaction R02519. No gene is listed for this step.
4) 4-Maleylacetoacetate <=> 4-Fumarylacetoacetate (R03181, EC 5.2.1.2). Catalysed by maleylacetoacetate isomerase: maiA (F1C79_14960).
5) 4-Fumarylacetoacetate <=> Acetoacetate + Fumarate. Acetoacetate + Fumarate <=> 4-Fumarylacetoacetate + H2O (R01364, EC 3.7.1.2). Catalysed by fumarylacetoacetase: fahA (F1C79_08010).

Purine degradation, xanthine => urea (module M00546, partly present)
1) Xanthine <=> Urate. Reaction R02103 (xdhA, xdhB), as in step 7 of module M00958.
2) Urate <=> 5-Hydroxyisourate. Reaction R02106 or R09514. No gene is listed for this step.
3) 5-Hydroxyisourate <=> 5-Hydroxy-2-oxo-4-ureido-2,5-dihydro-1H-imidazole-5-carboxylate. 5-Hydroxyisourate + H2O <=> 5-Hydroxy-2-oxo-4-ureido-2,5-dihydro-1H-imidazole-5-carboxylate (R06601, EC 3.5.2.17). Catalysed by 5-hydroxyisourate hydrolase: F1C79_10455, uraH (F1C79_12760).
4) 5-Hydroxy-2-oxo-4-ureido-2,5-dihydro-1H-imidazole-5-carboxylate <=> (S)-Allantoin. 5-Hydroxy-2-oxo-4-ureido-2,5-dihydro-1H-imidazole-5-carboxylate <=> (S)-Allantoin + CO2 (R06604, EC 4.1.1.97). Catalysed by 2-oxo-4-hydroxy-4-carboxy-5-ureidoimidazoline decarboxylase: uraD (F1C79_12770).
5) (S)-Allantoin <=> Allantoate. (S)-Allantoin + H2O <=> Allantoate (R02425, EC 3.5.2.5). Catalysed by allantoinase: puuE (F1C79_12765).
6) Allantoate <=> Urea. Reaction R02422. No gene is listed for this step.

Leucine biosynthesis, 2-oxoisovalerate => 2-oxoisocaproate (module M00432, partly present)
1) 3-Methyl-2-oxobutanoic acid + Acetyl-CoA <=> alpha-Isopropylmalate. alpha-Isopropylmalate + CoA <=> Acetyl-CoA + 3-Methyl-2-oxobutanoic acid + H2O (R01213, EC 2.3.3.13). Catalysed by 2-isopropylmalate synthase: leuA (F1C79_17050).
2) alpha-Isopropylmalate => (2R,3S)-3-Isopropylmalate. alpha-Isopropylmalate <=> 2-Isopropylmaleate + H2O (R03968, EC 4.2.1.33). Catalysed by 3-isopropylmalate/(R)-2-methylmalate dehydratase small subunit: leuD (F1C79_14135). Then: (2R,3S)-3-Isopropylmalate <=> 2-Isopropylmaleate + H2O (R04001, EC 4.2.1.33). Catalysed by 3-isopropylmalate/(R)-2-methylmalate dehydratase small subunit: leuD.
3) (2R,3S)-3-Isopropylmalate <=> 4-Methyl-2-oxopentanoate. (2R,3S)-3-Isopropylmalate + NAD+ <=> (2S)-2-Isopropyl-3-oxosuccinate + NADH + H+ (R04426, EC 1.1.1.85). Catalysed by 3-isopropylmalate dehydrogenase: leuB (F1C79_14125). Then: 4-Methyl-2-oxopentanoate + CO2 <=> (2S)-2-Isopropyl-3-oxosuccinate (R01652). Non-enzymatic.

Methionine degradation (module M00035, partly present)
1) L-Methionine <=> S-Adenosyl-L-methionine. Reaction R00177 (F1C79_21635), as in step 1 of module M00034.
2) S-Adenosyl-L-methionine <=> S-Adenosyl-L-homocysteine. S-Adenosyl-L-methionine + DNA cytosine <=> S-Adenosyl-L-homocysteine + 5-Methylcytosine in DNA (R04858, EC 2.1.1.37). Catalysed by DNA (cytosine-5)-methyltransferase 1: F1C79_31400.
3) S-Adenosyl-L-homocysteine <=> L-Homocysteine. S-Adenosyl-L-homocysteine + H2O <=> Adenosine + L-Homocysteine (R00192, EC 3.13.2.1). Catalysed by adenosylhomocysteinase: F1C79_21725.
4) L-Serine + L-Homocysteine <=> L-Cystathionine. Reaction R01290. No gene is listed for this step.

GABA biosynthesis, prokaryotes, putrescine => GABA (module M00136, partly present)
1) Putrescine <=> gamma-L-Glutamylputrescine. Reaction R07414. No gene is listed for this step.
2) gamma-L-Glutamylputrescine <=> gamma-Glutamyl-gamma-aminobutyraldehyde. gamma-L-Glutamylputrescine + H2O + Oxygen <=> gamma-Glutamyl-gamma-aminobutyraldehyde + Ammonia + Hydrogen peroxide (R07415, EC 1.4.3.-). Catalysed by gamma-glutamylputrescine oxidase: F1C79_03015, F1C79_06640, F1C79_12425, F1C79_23305.
3) gamma-Glutamyl-gamma-aminobutyraldehyde <=> 4-(L-gamma-Glutamylamino)butanoate. gamma-Glutamyl-gamma-aminobutyraldehyde + NAD+ + H2O <=> 4-(L-gamma-Glutamylamino)butanoate + NADH + H+ (R07417, EC 1.2.1.99). Catalysed by 4-(gamma-glutamylamino)butanal dehydrogenase: F1C79_23830. Alternatively: gamma-Glutamyl-gamma-aminobutyraldehyde + NADP+ + H2O <=> 4-(L-gamma-Glutamylamino)butanoate + NADPH + H+ (R07418, EC 1.2.1.99). Catalysed by 4-(gamma-glutamylamino)butanal dehydrogenase: F1C79_23830.
4) 4-(L-gamma-Glutamylamino)butanoate <=> 4-Aminobutanoate. Reaction R07419. No gene is listed for this step.

ADP-LDmanHep biosynthesis, sedoheptulose-7P => ADP-LDmanHep (module M00064, partly present)
1) Sedoheptulose 7-phosphate <=> D-glycero-beta-D-manno-Heptose 7-phosphate (R05645, EC 5.3.1.28). Catalysed by D-sedoheptulose 7-phosphate isomerase: F1C79_30780.
2) D-glycero-beta-D-manno-Heptose 7-phosphate <=> D-glycero-beta-D-manno-Heptose 1,7-bisphosphate. Reaction R05646. No gene is listed for this step.
3) D-glycero-beta-D-manno-Heptose 1,7-bisphosphate <=> D-glycero-beta-D-manno-Heptose 1-phosphate. D-glycero-beta-D-manno-Heptose 1,7-bisphosphate + H2O <=> D-glycero-beta-D-manno-Heptose 1-phosphate + Orthophosphate (R05647, EC 3.1.3.82). Catalysed by D-glycero-D-manno-heptose 1,7-bisphosphate phosphatase: gmhB (F1C79_24625).
4) D-glycero-beta-D-manno-Heptose 1-phosphate <=> ADP-D-glycero-beta-D-manno-heptose. Reaction R05644. No gene is listed for this step.
5) ADP-D-glycero-beta-D-manno-heptose <=> ADP-L-glycero-beta-D-manno-heptose (R05176, EC 5.1.3.20). Catalysed by ADP-L-glycero-D-manno-heptose 6-epimerase: rfaD (F1C79_15565).

C1-unit interconversion, prokaryotes (module M00140, partly present)
1) Tetrahydrofolate <=> 5,10-Methylenetetrahydrofolate. Reaction R00945 (F1C79_23770, F1C79_29675), as in step 4 of module M00975.
2) 5,10-Methylenetetrahydrofolate <=> 5,10-Methenyltetrahydrofolate. 5,10-Methylenetetrahydrofolate + NADP+ <=> 5,10-Methenyltetrahydrofolate + NADPH (R01220, EC 1.5.1.5). Catalysed by methylenetetrahydrofolate dehydrogenase (NADP+) / methenyltetrahydrofolate cyclohydrolase: folD (F1C79_04105).
3) 5,10-Methenyltetrahydrofolate <=> 10-Formyltetrahydrofolate. 5,10-Methenyltetrahydrofolate + H2O <=> 10-Formyltetrahydrofolate + H+ (R01655, EC 3.5.4.9). Catalysed by methylenetetrahydrofolate dehydrogenase (NADP+) / methenyltetrahydrofolate cyclohydrolase: folD.
4) 10-Formyltetrahydrofolate <=> Tetrahydrofolate. Reaction R00943. No gene is listed for this step.

Thiamine salvage pathway, HMP/HET => TMP (module M00899, partly present)
1) 5-(2-Hydroxyethyl)-4-methylthiazole <=> 4-Methyl-5-(2-phosphooxyethyl)thiazole. Reaction R04448. No gene is listed for this step.
2) New starting compound: 4-Amino-5-hydroxymethyl-2-methylpyrimidine <=> 4-Amino-2-methyl-5-(phosphooxymethyl)pyrimidine. ATP + 4-Amino-5-hydroxymethyl-2-methylpyrimidine <=> ADP + 4-Amino-2-methyl-5-(phosphooxymethyl)pyrimidine (R03471, EC 2.7.1.49). Catalysed by hydroxymethylpyrimidine/phosphomethylpyrimidine kinase: F1C79_28905.
3) 4-Amino-2-methyl-5-(phosphooxymethyl)pyrimidine <=> 4-Amino-5-hydroxymethyl-2-methylpyrimidine diphosphate. Reaction R04509 (F1C79_28905), as in step 7 of module M00895.
4) 4-Amino-5-hydroxymethyl-2-methylpyrimidine diphosphate + 4-Methyl-5-(2-phosphooxyethyl)thiazole <=> Thiamin monophosphate. 4-Amino-5-hydroxymethyl-2-methylpyrimidine diphosphate + 4-Methyl-5-(2-phosphooxyethyl)thiazole <=> Diphosphate + Thiamin monophosphate (R03223, EC 2.5.1.3). Catalysed by thiamine-phosphate pyrophosphorylase: F1C79_28900.

GABA biosynthesis, eukaryotes, putrescine => GABA (module M00135, partly present)
1) Putrescine <=> N-Acetylputrescine. Reaction R01156. No gene is listed for this step.
2) N-Acetylputrescine <=> N4-Acetylaminobutanal. N-Acetylputrescine + H2O + Oxygen <=> N4-Acetylaminobutanal + Ammonia + Hydrogen peroxide (R04025, EC 1.4.3.4). Catalysed by monoamine oxidase: F1C79_19310, F1C79_26820.
3) N4-Acetylaminobutanal <=> 4-Acetamidobutanoate. N4-Acetylaminobutanal + NAD+ + H2O <=> 4-Acetamidobutanoate + NADH + H+ (R05050, EC 1.2.1.3). Catalysed by aldehyde dehydrogenase (NAD+): F1C79_24135.
4) 4-Acetamidobutanoate <=> 4-Aminobutanoate. Reaction R01987. No gene is listed for this step.

Glycogen degradation, glycogen => glucose-6P (module M00855, partly present)
1) Starch <=> D-Glucose 1-phosphate. Starch + Orthophosphate <=> Amylose + D-Glucose 1-phosphate (R02111, EC 2.4.1.1). Catalysed by glycogen phosphorylase: F1C79_08550.
2) D-Glucose 1-phosphate <=> D-Glucose 6-phosphate (R08639, EC 5.4.2.2). Catalysed by phosphomannomutase / phosphoglucomutase: F1C79_23360.

GDP-DDmanHep biosynthesis, sedoheptulose-7P => GDP-DDmanHep (module M01028, partly present)
1) Sedoheptulose 7-phosphate <=> D-glycero-alpha-D-manno-Heptose 7-phosphate (R09769, EC 5.3.1.28). Catalysed by D-sedoheptulose 7-phosphate isomerase: F1C79_30780.
2) D-glycero-alpha-D-manno-Heptose 7-phosphate <=> D-glycero-alpha-D-manno-Heptose 1,7-bisphosphate. Reaction R09770. No gene is listed for this step.
3) D-glycero-alpha-D-manno-Heptose 1,7-bisphosphate <=> D-glycero-alpha-D-manno-Heptose 1-phosphate. D-glycero-alpha-D-manno-Heptose 1,7-bisphosphate + H2O <=> D-glycero-alpha-D-manno-Heptose 1-phosphate + Orthophosphate (R09771, EC 3.1.3.83). Catalysed by D-glycero-D-manno-heptose 1,7-bisphosphate phosphatase: gmhB.
4) D-glycero-alpha-D-manno-Heptose 1-phosphate <=> GDP-D-glycero-alpha-D-manno-heptose. Reaction R09772. No gene is listed for this step.

Further reactions
  (25R)-3alpha,7alpha,12alpha-Trihydroxy-5beta-cholestan-26-oyl-CoA <=> (25S)-3alpha,7alpha,12alpha-Trihydroxy-5beta-cholestan-26-oyl-CoA (R08734, EC 5.1.99.4). Catalysed by alpha-methylacyl-CoA racemase: F1C79_09260, F1C79_11860, F1C79_16590.
  (25R)-3alpha,7alpha-Dihydroxy-5beta-cholestanoyl-CoA <=> (25S)-3alpha,7alpha-Dihydroxy-5beta-cholestanoyl-CoA (R08739, EC 5.1.99.4). Catalysed by alpha-methylacyl-CoA racemase: F1C79_09260, F1C79_11860, F1C79_16590.
  3-Hydroxypropionyl-CoA <=> Propenoyl-CoA. 3-Hydroxypropionyl-CoA <=> Propenoyl-CoA + H2O (R03045, EC 4.2.1.17). Catalysed by enoyl-CoA hydratase: F1C79_07365, F1C79_07980; 3-hydroxyacyl-CoA dehydrogenase / enoyl-CoA hydratase / 3-hydroxybutyryl-CoA epimerase: F1C79_03795; 3-hydroxyacyl-CoA dehydrogenase / enoyl-CoA hydratase / 3-hydroxybutyryl-CoA epimerase / enoyl-CoA isomerase: fadB.
